KBase model GCF_000007805.1: beta-Alanine metabolism
Organism: Pseudomonas syringae pv. tomato str. DC3000
5 reactions and 13 genes.
The model file names no subsystems; reactions are grouped by the subsystem or pathway that their identifiers have in BiGG, VMH, KEGG or MetaCyc, so a group may be only a fragment of its pathway.

1. 3-Oxopropanoate:NAD+ oxidoreductase (decarboxylating, CoA-acetylating) (rxn00501_c0), EC 1.2.1.18, 1.2.1.27
   NAD + CoA + 3-Oxopropanoate <=> NADH + CO2 + Acetyl-CoA  (cytosol)
   Genes: PSPTO_RS04140 and PSPTO_RS18090 and PSPTO_RS04075

2. L-Alanine:3-oxopropanoate aminotransferase (rxn00656_c0), EC 2.6.1.18
   L-Alanine + 3-Oxopropanoate <=> Pyruvate + beta-Alanine  (cytosol)
   Genes: aptA and PSPTO_RS27425

3. 3-aminopropanal:NAD+ oxidoreductase (rxn00653_c0), EC 1.2.1.-, 1.2.1.19, 1.2.1.3
   NADH + 2 H+ + beta-Alanine <=> H2O + NAD + 3-Aminopropanal  (cytosol)
   Genes: PSPTO_RS02195 and exaC and PSPTO_RS00505 and PSPTO_RS09805 and PSPTO_RS15850 and PSPTO_RS13820

4. (R)-Pantoate:beta-alanine ligase (AMP-forming) (rxn01791_c0), EC 6.3.2.1
   ATP + beta-Alanine + Pantoate => PPi + AMP + 2 H+ + PAN  (cytosol)
   Genes: panC

5. 3-Hydroxypropionyl-CoA hydro-lyase (rxn02181_c0), EC 4.2.1.116, 4.2.1.17
   3-Hydroxypropanoyl-CoA <=> H2O + Acrylyl-CoA  (cytosol)
   Genes: fadB